Purine metabolism in Alteromonas macleodii
Subsystem of GEM-MIT1002_Prokka_SEED_model (C-CoMP-STC/GEM-mit1002), a genome-scale metabolic model of Alteromonas macleodii. It holds 72 reactions and 61 genes.
The model file names no subsystems; reactions are grouped by the subsystem or pathway that their identifiers have in BiGG, VMH, KEGG or MetaCyc, so a group may be only a fragment of its pathway.

- H2O + ATP => ADP + Phosphate + H+ in the cytosol_0. ATP phosphohydrolase (protein-secreting) (EC 3.6.1.15, 3.6.1.3, 3.6.1.5), encoded by MIT1002_01332 or MIT1002_00941 or MIT1002_01999 or MIT1002_00071 or MIT1002_03764 or MIT1002_02960 or MIT1002_03803 or MIT1002_00795 or MIT1002_01333 or MIT1002_00153 or MIT1002_00666 or MIT1002_03748 or MIT1002_00515 or MIT1002_00111 or MIT1002_02593 or MIT1002_03342 or MIT1002_00148.
- H2O + XTP => PPi + 2 H+ + XMP in the cytosol_0. XTP pyrophosphohydrolase (EC 3.6.1.-, 3.6.1.19, 3.6.1.66), encoded by MIT1002_00940.
- H2O + ATP + L-Glutamine + XMP => PPi + AMP + L-Glutamate + 3 H+ + GMP in the cytosol_0. Xanthosine-5'-phosphate:L-glutamine amido-ligase (AMP-forming) (EC 6.3.5.2), encoded by MIT1002_02778.
- H2O + GMP => Phosphate + Guanosine in the cytosol_0. Guanosine 5'-monophosphate phosphohydrolase (EC 3.1.3.5), encoded by MIT1002_03991.
- Phosphate + Guanosine <=> Guanine + Ribose 1-phosphate in the cytosol_0. guanosine phosphate alpha D ribosyltransferase (EC 2.4.2.1, 2.4.2.15), encoded by MIT1002_01116.
- PRPP + Guanine => PPi + H+ + GMP in the cytosol_0. GMP diphosphate 5 phospho alpha D ribosyltransferase (EC 2.4.2.22, 2.4.2.7, 2.4.2.8), encoded by MIT1002_02655.
- ATP + H+ + GMP <=> ADP + GDP in the cytosol_0. ATP GMP phosphotransferase (EC 2.7.4.8), encoded by MIT1002_00106.
- Phosphate + Deoxyguanosine <=> Guanine + deoxyribose-1-phosphate in the cytosol_0. Deoxyguanosine:orthophosphate ribosyltransferase (EC 2.4.2.1, 2.4.2.4), encoded by MIT1002_01116.
- H2O + H+ + Guanine => NH3 + XAN in the cytosol_0. Guanine aminohydrolase (EC 3.5.4.3), encoded by MIT1002_01570.
- H2O + NAD + HYXN <=> NADH + H+ + XAN in the cytosol_0. hypoxanthine NAD plus oxidoreductase (EC 1.17.1.4), encoded by MIT1002_01574 or MIT1002_02320.
- H2O + NAD + XAN => NADH + H+ + Urate in the cytosol_0. xanthine:NAD+ oxidoreductase (EC 1.1.1.204, 1.17.1.4), encoded by MIT1002_01574 or MIT1002_02320.
- H2O + Xanthosine <=> D-Ribose + XAN in the cytosol_0. Xanthosine ribohydrolase (EC 3.2.2.1, 3.2.2.8), encoded by MIT1002_02989.
- H2O + Adenosine <=> D-Ribose + Adenine in the cytosol_0. Adenosine ribohydrolase (EC 3.2.2.1, 3.2.2.7, 3.2.2.8), encoded by MIT1002_02989.
- H2O + Inosine <=> D-Ribose + HYXN in the cytosol_0. Inosine ribohydrolase (EC 3.2.2.1, 3.2.2.2, 3.2.2.8), encoded by MIT1002_02989.
- H2O + Guanosine <=> D-Ribose + Guanine in the cytosol_0. Guanosine ribohydrolase (EC 3.2.2.1, 3.2.2.8), encoded by MIT1002_02989.
- Phosphate + Inosine <=> HYXN + Ribose 1-phosphate in the cytosol_0. inosine phosphate alpha D ribosyltransferase (EC 2.4.2.1, 2.4.2.15), encoded by MIT1002_01116.
- Phosphate + Deoxyinosine <=> HYXN + deoxyribose-1-phosphate in the cytosol_0. Deoxyinosine:orthophosphate ribosyltransferase (EC 2.4.2.1, 2.4.2.4), encoded by MIT1002_01116.
- Phosphate + Deoxyadenosine <=> Adenine + deoxyribose-1-phosphate in the cytosol_0. Deoxyadenosine:orthophosphate ribosyltransferase (EC 2.4.2.1), encoded by MIT1002_01116.
- H2O + H+ + Adenine => NH3 + HYXN in the cytosol_0. Adenine aminohydrolase (EC 3.5.4.2), encoded by MIT1002_01580.
- PRPP + Adenine => PPi + AMP + H+ in the cytosol_0. AMP diphosphate phospho D ribosyltransferase (EC 2.4.2.7, 2.4.2.8), encoded by MIT1002_02655.
- Phosphate + Adenosine <=> Adenine + Ribose 1-phosphate in the cytosol_0. Adenosine phosphate alpha D ribosyltransferase (EC 2.4.2.1), encoded by MIT1002_01116.
- Phosphate + Xanthosine <=> XAN + Ribose 1-phosphate in the cytosol_0. Xanthosine:orthophosphate ribosyltransferase (EC 2.4.2.-, 2.4.2.1), encoded by MIT1002_01116.
- ATP + NH3 + XMP => PPi + AMP + 3 H+ + GMP in the cytosol_0. Xanthosine-5'-phosphate:ammonia ligase (AMP-forming) (EC 6.3.4.1, 6.3.5.2), encoded by MIT1002_02778.
- H2O + XMP => Phosphate + Xanthosine in the cytosol_0. Xanthosine 5'-phosphate phosphohydrolase (EC 3.1.3.5), encoded by MIT1002_03991.
- H2O + NAD + IMP <=> NADH + H+ + XMP in the cytosol_0. IMP:NAD+ oxidoreductase (EC 1.1.1.205), encoded by MIT1002_01358 or MIT1002_02779 or MIT1002_03506.
- ATP + AMP + H+ <=> 2 ADP in the cytosol_0. ATP:AMP phosphotransferase (EC 2.7.4.3), encoded by MIT1002_02647.
- H2O + dGMP => Phosphate + Deoxyguanosine in the cytosol_0. 2'-Deoxyguanosine 5'-monophosphate phosphohydrolase (EC 3.1.3.5), encoded by MIT1002_03991.
- <=>. ATP ADP phosphatransferase, encoded by MIT1002_02793 or MIT1002_03971.
- ATP + GDP <=> ADP + GTP in the cytosol_0. ATP GDP phosphotransferase (EC 2.7.4.6), encoded by MIT1002_02793.
- H2O + AMP => Phosphate + Adenosine in the cytosol_0. Adenosine 5'-monophosphate phosphohydrolase (EC 3.1.3.5), encoded by MIT1002_03991.
- H2O + H+ + Adenosine => NH3 + Inosine in the cytosol_0. Adenosine aminohydrolase (EC 3.5.4.4), encoded by MIT1002_02946.
- H2O + AppppA => 2 ADP in the cytosol_0. P1 P4 bis5 adenosyl tetraphosphate nucleotidebisphosphohydrolase (EC 3.6.1.41), encoded by MIT1002_00779.
- ATP + H+ + dGMP <=> ADP + dGDP in the cytosol_0. ATP:(d)GMP phosphotransferase (EC 2.7.4.12, 2.7.4.8), encoded by MIT1002_00106.
- Pyruvate + dGTP <=> Phosphoenolpyruvate + H+ + dGDP in the cytosol_0. dGTP pyruvate 2 O phosphotransferase (EC 2.7.1.40), encoded by MIT1002_02409.
- Pyruvate + dATP <=> Phosphoenolpyruvate + H+ + dADP in the cytosol_0. dATP pyruvate 2 O phosphotransferase (EC 2.7.1.40), encoded by MIT1002_02409.
- ATP + H+ + dAMP <=> ADP + dADP in the cytosol_0. ATP dAMP phosphotransferase (EC 2.7.4.11, 2.7.4.3), encoded by MIT1002_02647.
- ATP + dADP <=> ADP + dATP in the cytosol_0. ATP dADP phosphotransferase (EC 2.7.4.6), encoded by MIT1002_02793.
- ATP + dGDP <=> ADP + dGTP in the cytosol_0. ATP dGDP phosphotransferase (EC 2.7.4.6), encoded by MIT1002_02793.
- ATP + IDP <=> ADP + ITP in the cytosol_0. ATP IDP phosphotransferase (EC 2.7.4.6), encoded by MIT1002_02793.
- H2O + ITP => PPi + 2 H+ + IMP in the cytosol_0. Inosine 5'-triphosphate pyrophosphohydrolase (EC 3.6.1.-, 3.6.1.19, 3.6.1.8), encoded by MIT1002_00795.
- GTP + L-Aspartate + IMP => Phosphate + GDP + 2 H+ + Adenylosuccinate in the cytosol_0. IMP:L-aspartate ligase (GDP-forming) (EC 6.3.4.4), encoded by MIT1002_00533.
- Adenylosuccinate <=> AMP + Fumarate in the cytosol_0. N6 1 2 dicarboxyethylAMP AMP lyase fumarate forming (EC 4.3.2.2), encoded by MIT1002_01826.
- SAICAR <=> H+ + Fumarate + AICAR in the cytosol_0. 1 5 Phosphoribosyl 5 amino 4 N succinocarboxamide imidazole AMP lyase (EC 4.3.2.2), encoded by MIT1002_01826.
- PPi + H+ + AICAR <=> PRPP + 5-Amino-4-imidazolecarboxyamide in the cytosol_0. 1 5 Phosphoribosyl 5 amino 4 imidazolecarboxamide pyrophosphate phosphoribosyltransferase (EC 2.4.2.7), encoded by MIT1002_02655.
- H2O + L-Glutamine + PRPP => PPi + L-Glutamate + H+ + 5-Phosphoribosylamine in the cytosol_0. 5 phosphoribosylamine diphosphate phospho alpha D ribosyltransferase glutamate amidating (EC 2.4.2.14), encoded by MIT1002_02524.
- ATP + Glycine + 5-Phosphoribosylamine => ADP + Phosphate + H+ + GAR in the cytosol_0. 5-Phospho-D-ribosylamine:glycine ligase (ADP-forming) (EC 6.3.4.13), encoded by MIT1002_03961.
- 10-Formyltetrahydrofolate + GAR <=> H+ + Tetrahydrofolate + N-Formyl-GAR in the cytosol_0. 10 Formyltetrahydrofolate 5 phosphoribosylglycinamide formyltransferase (EC 2.1.2.2), encoded by MIT1002_02220.
- H2O + ATP + L-Glutamine + N-Formyl-GAR => ADP + Phosphate + L-Glutamate + H+ + 5'-Phosphoribosylformylglycinamidine in the cytosol_0. 5 Phosphoribosylformylglycinamide L glutamine amido ligase ADP forming (EC 6.3.5.3), encoded by MIT1002_01027.
- ATP + 5'-Phosphoribosylformylglycinamidine => ADP + Phosphate + H+ + AIR in the cytosol_0. 2 Formamido N1 5 phosphoribosylacetamidine cyclo ligase ADP forming (EC 6.3.3.1), encoded by MIT1002_02219.
- ATP + H2CO3 + AIR => ADP + Phosphate + H+ + 5-phosphoribosyl-5-carboxyaminoimidazole in the cytosol_0. 5 amino 1 5 phospho D ribosylimidazole carbon dioxide ligase ADP forming (EC 6.3.4.18), encoded by MIT1002_00522.
- 5-phosphoribosyl-5-carboxyaminoimidazole <=> 5'-Phosphoribosyl-4-carboxy-5-aminoimidazole in the cytosol_0. 5-carboxyamino-1-(5-phospho-D-ribosyl)imidazole carboxymutase (EC 5.4.99.18), encoded by MIT1002_00521.
- ATP + L-Aspartate + 5'-Phosphoribosyl-4-carboxy-5-aminoimidazole => ADP + Phosphate + H+ + SAICAR in the cytosol_0. 1 5 Phosphoribosyl 5 amino 4 carboxyimidazole L aspartate ligase ADP forming (EC 6.3.2.6), encoded by MIT1002_02205.
- H2O + IMP => Phosphate + Inosine in the cytosol_0. Inosine 5'-monophosphate phosphohydrolase (EC 3.1.3.5, 3.1.3.99), encoded by MIT1002_03991.
- H2O + ADPribose => AMP + 2 H+ + ribose-5-phosphate in the cytosol_0. ADPribose ribophosphohydrolase (EC 3.6.1.-, 3.6.1.13, 3.6.1.21), encoded by MIT1002_00671.
- ADP + trdrd => H2O + dADP + trdox in the cytosol_0. 2 Deoxyadenosine 5 diphosphate oxidized thioredoxin 2 oxidoreductase (EC 1.17.4.1), encoded by MIT1002_02196 or MIT1002_02195.
- Pyruvate + GTP => GDP + Phosphoenolpyruvate + H+ in the cytosol_0. GTP pyruvate 2 O phosphotransferase (EC 2.7.1.40), encoded by MIT1002_02409.
- GTP => PPi + H+ + cGMP in the cytosol_0. GTP diphosphate lyase cyclizing 3 5 cyclic GMP forming (EC 4.6.1.1, 4.6.1.2), encoded by MIT1002_02924 or MIT1002_01825.
- ATP + GTP => AMP + 2 H+ + Guanosine 5'-triphosphate,3'-diphosphate in the cytosol_0. ATP GTP 3 diphosphotransferase (EC 2.7.6.5), encoded by MIT1002_00794.
- H2O + Guanosine 5'-triphosphate,3'-diphosphate => Phosphate + H+ + Guanosine 3',5'-bis(diphosphate) in the cytosol_0. Guanosine 3'-diphosphate 5'-triphosphate 5'-phosphohydrolase (EC 3.6.1.11, 3.6.1.40), encoded by MIT1002_00871 or MIT1002_00514.
- ATP => PPi + H+ + cAMP in the cytosol_0. ATP diphosphate lyase cyclizing 3 5 cyclic AMP forming (EC 4.6.1.1), encoded by MIT1002_02924 or MIT1002_01825.
- H2O + cAMP <=> AMP + H+ in the cytosol_0. Adenosine 3',5'-phosphate 5'-nucleotidohydrolase (EC 3.1.4.17, 3.1.4.53), encoded by MIT1002_00673.
- H2O + dAMP => Phosphate + Deoxyadenosine in the cytosol_0. 2'-Deoxyadenosine 5'-monophosphate phosphohydrolase (EC 3.1.3.5), encoded by MIT1002_03991.
- H2O + H+ + Deoxyadenosine => NH3 + Deoxyinosine in the cytosol_0. Deoxyadenosine aminohydrolase (EC 3.5.4.4), encoded by MIT1002_02946.
- H2O + GTP => PPi + 2 H+ + GMP in the cytosol_0. GTP diphosphohydrolase diphosphate forming (EC 3.6.1.19, 3.6.1.8), encoded by MIT1002_00795.
- GDP + trdrd => H2O + dGDP + trdox in the cytosol_0. 2 Deoxyguanosine 5 diphosphate oxidized thioredoxin 2 oxidoreductase (EC 1.17.4.1), encoded by MIT1002_02196 or MIT1002_02195.
- H2O + ATP => PPi + AMP + 2 H+ in the cytosol_0. ATP diphosphohydrolase diphosphate forming (EC 3.6.1.8), encoded by MIT1002_00795.
- H2O + 5-Hydroxyisourate => H+ + 5-Hydroxy-2-oxo-4-ureido-2,5-dihydro-1H-imidazole-5-carboxylate in the cytosol_0. 5-Hydroxyisourate amidohydrolase (EC 3.5.2.17), encoded by MIT1002_01571.
- 5-Hydroxy-2-oxo-4-ureido-2,5-dihydro-1H-imidazole-5-carboxylate => CO2 + (R)-Allantoin in the cytosol_0. rxn04457, encoded by unknown gene.
- ATP + dIDP <=> ADP + dITP in the cytosol_0. ATP dIDP phosphotransferase (EC 2.7.4.6), encoded by MIT1002_02793.
- H2O + 3-phosphoadenylylsulfate <=> Adenosine 3-5-bisphosphate + Sulfate + 2 H+ in the cytosol_0. 3 phosphoadenylyl sulfate sulfohydrolase (EC 3.6.1.9, 3.6.2.2), encoded by MIT1002_00223.
- ATP + Sulfate => PPi + APS in the cytosol_0. ATP:sulfate adenylyltransferase (EC 2.7.7.4), encoded by MIT1002_01274 or MIT1002_01271.
- ATP + APS => ADP + 3-phosphoadenylylsulfate + H+ in the cytosol_0. ATP:adenylylsulfate 3'-phosphotransferase (EC 2.7.1.25), encoded by MIT1002_01273.

Genes: MIT1002_01332, MIT1002_00941, MIT1002_01999, MIT1002_00071, MIT1002_03764, MIT1002_02960, MIT1002_03803, MIT1002_00795, MIT1002_01333, MIT1002_00153, MIT1002_00666, MIT1002_03748, MIT1002_00515, MIT1002_00111, MIT1002_02593, MIT1002_03342, MIT1002_00148, MIT1002_00223, MIT1002_01116, MIT1002_01826, MIT1002_02655, MIT1002_01574, MIT1002_02320, MIT1002_00940, MIT1002_00673, MIT1002_01273, MIT1002_02647, MIT1002_01580, MIT1002_03991, MIT1002_02409, MIT1002_02778, MIT1002_00871, MIT1002_00514, MIT1002_02793, MIT1002_03971, MIT1002_02989, MIT1002_02524, MIT1002_00533, MIT1002_00779, MIT1002_00106, MIT1002_02205, MIT1002_00521, MIT1002_00671, MIT1002_03961, MIT1002_02196, MIT1002_02195, MIT1002_01274, MIT1002_01271, MIT1002_02924, MIT1002_01825, MIT1002_00794, MIT1002_02219, MIT1002_01358, MIT1002_02779, MIT1002_03506, MIT1002_01027, MIT1002_01571, MIT1002_01570, MIT1002_00522, MIT1002_02220, MIT1002_02946